AGORA2 Enterococcus faecalis 12107: Arginine and proline metabolism
Organism: Enterococcus faecalis 12107
15 reactions and 19 genes.

reaction | equation | compartment | EC | gene rule | PMID
5DOAN: 5-deoxyadenosine nuclosidase | 5-Deoxyadenosine + H2O → 5-deoxyribose + Adenine | cytosol | - | - | -
ADMDC: Adenosylmethionine Decarboxylase | S-Adenosyl-L-methionine + H+ → S-Adenosylmethioninamine + CO2 | cytosol | 4.1.1.50 | - | -
AGMD: Agmantine deiminase | agmatinium(2+) + H2O → N-Carbamoylputrescine + Ammonium | cytosol | 3.5.3.12 | UMM_RS06230 | -
ARGDA: Arginine deiminase | L-arginine + H2O → L-citrulline + Ammonium | cytosol | 3.5.3.6 | UMM_RS04105 | -
CBMKr: Carbamate kinase | ATP + CO2 + Ammonium ⇌ ADP + Carbamoyl phosphate + 2 H+ | cytosol | 2.7.2.2 | UMM_RS05230 or UMM_RS06235 or UMM_RS04115 or UMM_RS13715 | -
EHGLAT: L-Erythro-4-Hydroxyglutamate:2-Oxoglutarate Aminotransferase | 2-Oxoglutarate + erythro-4-hydroxy-L-glutamate(1-) → 4-hydroxy-2-oxoglutarate(2-) + L-glutamate | cytosol | 2.6.1.1 | UMM_RS12980 or UMM_RS04160 or UMM_RS06945 | -
DDPGA: 2-dehydro-3-deoxy-phosphogluconate aldolase | 4-hydroxy-2-oxoglutarate(2-) ⇌ glyoxylate + Pyruvate | cytosol | 4.1.2.14 | (UMM_RS16250 or UMM_RS05410) and (UMM_RS16250 or UMM_RS05410) | -
GLU5K: glutamate 5-kinase | ATP + L-glutamate → ADP + L-Glutamate 5-phosphate | cytosol | 2.7.2.11 | 1158664.3.106.peg | -
G5SDr: Glutamate-5-semialdehyde dehydrogenase, reversible | L-Glutamate 5-phosphate + H+ + NADPH ⇌ L-Glutamate 5-semialdehyde + NADP+ + phosphate | cytosol | 1.2.1.41 | 1158664.3.105.peg | -
ORNTAC: ornithine transacetylase | N(2)-acetyl-L-ornithine + L-glutamate ⇌ N-acetyl-L-glutamate(2-) + Ornithine | cytosol | 2.3.1.35 | 1158664.3.2018_17.peg or 1158664.3.2558_17.peg | -
ORNCD: ornithine cyclodeaminase | Ornithine → Ammonium + L-proline | cytosol | 4.3.1.12 | 1158664.3.181.peg | -
P5CRyr: L-ProlineNADP+ 5-oxidoreductase | NADP+ + L-proline ⇌ 1-Pyrroline-5-carboxylate + 2 H+ + NADPH | cytosol | 1.5.1.2 | UMM_RS07280 or UMM_RS13210 | -
PRO1x: L-ProlineNAD+ 5-Oxidoreductase | NAD+ + L-proline → 1-Pyrroline-5-carboxylate + 2 H+ + NADH | cytosol | 1.5.1.2, 1.5.99.8 | UMM_RS07280 or UMM_RS13210 | -
ORNTA: ornithine transaminase | 2-Oxoglutarate + Ornithine → L-Glutamate 5-semialdehyde + L-glutamate | cytosol | 2.6.1.13 | - | -
MTAN: methylthioadenosine nucleosidase | 5-Methylthioadenosine + H2O → 5-Methylthio-D-ribose + Adenine | cytosol | 3.2.2.16 | UMM_RS14265 and UMM_RS14265 | -